Pathway: Cysteine and methionine metabolism - Enterobacter sp. SES19
KEGG pathway ente00270
Organism: Enterobacter sp. SES19 (Prokaryotes > Bacteria > Enterobacteria > Enterobacter)
Projected from a reference pathway through KEGG orthologs, so not all of it need apply to this organism.
Only part of this genome's gene assignments is listed here.
Class: Metabolism > Amino acid metabolism

Methionine biosynthesis, aspartate => homoserine => methionine (module M00017, complete in this genome):
1. L-Aspartate => 4-Phospho-L-aspartate. ATP + L-Aspartate <=> ADP + 4-Phospho-L-aspartate (R00480, EC 2.7.2.4). Catalysed by aspartate kinase: lysC (GXP72_01350); bifunctional aspartokinase / homoserine dehydrogenase 1: thrA (GXP72_03330).
2. 4-Phospho-L-aspartate => L-Aspartate 4-semialdehyde. L-Aspartate 4-semialdehyde + Orthophosphate + NADP+ <=> 4-Phospho-L-aspartate + NADPH + H+ (R02291, EC 1.2.1.11). Catalysed by aspartate-semialdehyde dehydrogenase: asd (GXP72_21310).
3. L-Aspartate 4-semialdehyde <=> L-Homoserine. L-Homoserine + NAD+ <=> L-Aspartate 4-semialdehyde + NADH + H+ (R01773, EC 1.1.1.3). Catalysed by bifunctional aspartokinase / homoserine dehydrogenase 1: thrA. Alternatively: L-Homoserine + NADP+ <=> L-Aspartate 4-semialdehyde + NADPH + H+ (R01775, EC 1.1.1.3). Catalysed by bifunctional aspartokinase / homoserine dehydrogenase 1: thrA.
4. L-Homoserine <=> O-Succinyl-L-homoserine. Succinyl-CoA + L-Homoserine <=> CoA + O-Succinyl-L-homoserine (R01777, EC 2.3.1.46). Catalysed by homoserine O-succinyltransferase/O-acetyltransferase: metA (GXP72_01290).
5. O-Succinyl-L-homoserine => L-Cystathionine. O-Succinyl-L-homoserine + L-Cysteine <=> L-Cystathionine + Succinate (R03260, EC 2.5.1.48). Catalysed by cystathionine gamma-synthase: metB (GXP72_22200).
6. From the product of step 3: L-Homoserine => O-Phospho-L-homoserine. ATP + L-Homoserine <=> ADP + O-Phospho-L-homoserine (R01771, EC 2.7.1.39). Catalysed by homoserine kinase: thrB (GXP72_03335).
7. O-Phospho-L-homoserine => L-Cystathionine. Reaction R13363.
8. L-Cystathionine => L-Homocysteine. L-Cystathionine + H2O <=> L-Homocysteine + Ammonia + Pyruvate (R01286, EC 4.4.1.13). Catalysed by cysteine-S-conjugate beta-lyase: metC (GXP72_19260); cysteine-S-conjugate beta-lyase: GXP72_09935.
9. L-Homocysteine => L-Methionine. 5-Methyltetrahydrofolate + L-Homocysteine <=> Tetrahydrofolate + L-Methionine (R00946, EC 2.1.1.13). Catalysed by 5-methyltetrahydrofolate--homocysteine methyltransferase: metH (GXP72_01315).

Methionine salvage pathway (module M00034, complete in this genome):
1. L-Methionine => S-Adenosyl-L-methionine. Orthophosphate + Diphosphate + S-Adenosyl-L-methionine <=> ATP + L-Methionine + H2O (R00177, EC 2.5.1.6). Catalysed by S-adenosylmethionine synthetase: metK (GXP72_18935).
2. S-Adenosyl-L-methionine => S-Adenosylmethioninamine. S-Adenosyl-L-methionine + H+ <=> S-Adenosylmethioninamine + CO2 (R00178, EC 4.1.1.50). Catalysed by S-adenosylmethionine decarboxylase: speD (GXP72_03835).
3. S-Adenosylmethioninamine => 5'-Methylthioadenosine. S-Adenosylmethioninamine + Putrescine <=> 5'-Methylthioadenosine + Spermidine (R01920, EC 2.5.1.16). Catalysed by spermidine synthase: speE (GXP72_03840).
4. 5'-Methylthioadenosine => 5-Methylthio-D-ribose. 5'-Methylthioadenosine + H2O <=> Adenine + 5-Methylthio-D-ribose (R01401, EC 3.2.2.9). Catalysed by adenosylhomocysteine nucleosidase: mtnN (GXP72_04045).
5. 5-Methylthio-D-ribose => S-Methyl-5-thio-D-ribose 1-phosphate. Reaction R04143.
6. S-Methyl-5-thio-D-ribose 1-phosphate <=> S-Methyl-5-thio-D-ribulose 1-phosphate (R04420, EC 5.3.1.23). Catalysed by methylthioribose-1-phosphate isomerase: mtnA (GXP72_05975).
7. S-Methyl-5-thio-D-ribulose 1-phosphate => 2,3-Diketo-5-methylthiopentyl-1-phosphate. Reaction R07392.
8. 2,3-Diketo-5-methylthiopentyl-1-phosphate => 2-Hydroxy-3-keto-5-methylthiopentenyl-1-phosphate. Reaction R07393.
9. 2-Hydroxy-3-keto-5-methylthiopentenyl-1-phosphate => 1,2-Dihydroxy-5-(methylthio)pent-1-en-3-one. Reaction R07394.
Alternative to steps 8-9: 2,3-Diketo-5-methylthiopentyl-1-phosphate => 1,2-Dihydroxy-5-(methylthio)pent-1-en-3-one. 2,3-Diketo-5-methylthiopentyl-1-phosphate + H2O <=> 1,2-Dihydroxy-5-(methylthio)pent-1-en-3-one + Orthophosphate (R07395, EC 3.1.3.77). Catalysed by enolase-phosphatase E1: mtnC (GXP72_05990).
10. 1,2-Dihydroxy-5-(methylthio)pent-1-en-3-one => 4-Methylthio-2-oxobutanoic acid. Reaction R07364.
11. 4-Methylthio-2-oxobutanoic acid => L-Methionine. 4-Methylthio-2-oxobutanoic acid + L-Glutamate <=> L-Methionine + 2-Oxoglutarate (R07396, EC 2.6.1.57). Catalysed by aromatic-amino-acid transaminase: tyrB (GXP72_01640).

Methionine degradation (module M00035, partly present):
1. L-Methionine => S-Adenosyl-L-methionine. Reaction R00177 (metK), as in step 1 of module M00034.
2. S-Adenosyl-L-methionine => S-Adenosyl-L-homocysteine. S-Adenosyl-L-methionine + DNA cytosine <=> S-Adenosyl-L-homocysteine + 5-Methylcytosine in DNA (R04858, EC 2.1.1.37). Catalysed by DNA (cytosine-5)-methyltransferase 1: GXP72_14740.
3. S-Adenosyl-L-homocysteine => L-Homocysteine. Reaction R00192.
4. L-Serine + L-Homocysteine => L-Cystathionine. L-Serine + L-Homocysteine <=> L-Cystathionine + H2O (R01290, EC 4.2.1.22). Catalysed by cystathionine beta-synthase: GXP72_09635.

Further reactions:
S-Adenosyl-L-homocysteine => S-Ribosyl-L-homocysteine. S-Adenosyl-L-homocysteine + H2O <=> S-Ribosyl-L-homocysteine + Adenine (R00194, EC 3.2.2.9). Catalysed by adenosylhomocysteine nucleosidase: mtnN.
L-Serine <=> O-Acetyl-L-serine. L-Serine + Acetyl-CoA <=> O-Acetyl-L-serine + CoA (R00586, EC 2.3.1.30). Catalysed by serine O-acetyltransferase: cysE (GXP72_00760).
L-Homocysteine => L-Methionine. S-Methyl-L-methionine + L-Homocysteine <=> 2 L-Methionine (R11063, EC 2.1.1.10). Catalysed by homocysteine S-methyltransferase: mmuM (GXP72_04630).
L-Homoserine => O-Acetyl-L-homoserine. Acetyl-CoA + L-Homoserine <=> CoA + O-Acetyl-L-homoserine (R01776, EC 2.3.1.31). Catalysed by homoserine O-succinyltransferase/O-acetyltransferase: metA.
O-Acetyl-L-homoserine => L-Homocysteine. O-Acetyl-L-homoserine + Thiosulfate + Thioredoxin + H+ <=> L-Homocysteine + Sulfite + Thioredoxin disulfide + Acetate (R02026). Catalysed by cystathionine gamma-synthase: metB.
O-Acetyl-L-homoserine => L-Cystathionine. O-Acetyl-L-homoserine + L-Cysteine <=> L-Cystathionine + Acetate (R03217, EC 2.5.1.48). Catalysed by cystathionine gamma-synthase: metB.
O-Succinyl-L-homoserine => 2-Oxobutanoate. O-Succinyl-L-homoserine + H2O <=> 2-Oxobutanoate + Succinate + Ammonia (R00999, EC 2.5.1.48). Catalysed by cystathionine gamma-synthase: metB.
2-Oxobutanoate <=> (S)-2-Aminobutanoate. (S)-2-Aminobutanoate + 2-Oxoglutarate <=> 2-Oxobutanoate + L-Glutamate (R10991, EC 2.6.1.42). Catalysed by branched-chain amino acid aminotransferase: ilvE (GXP72_22070).
(S)-2-Aminobutanoate => gamma-L-Glutamyl-L-2-aminobutyrate. ATP + L-Glutamate + (S)-2-Aminobutanoate <=> ADP + Orthophosphate + gamma-L-Glutamyl-L-2-aminobutyrate (R10993, EC 6.3.2.2). Catalysed by glutamate---cysteine ligase: gshA (GXP72_17910).
O-Succinyl-L-homoserine => L-Homocysteine. O-Succinyl-L-homoserine + Hydrogen sulfide <=> L-Homocysteine + Succinate (R01288, EC 2.5.1.48). Catalysed by cystathionine gamma-synthase: metB.
L-Cysteine <=> Pyruvate. L-Cysteine + H2O <=> Hydrogen sulfide + Pyruvate + Ammonia (R00782, EC 4.4.1.13). Catalysed by cysteine-S-conjugate beta-lyase: metC; cysteine-S-conjugate beta-lyase: GXP72_09935.
3-Sulfino-L-alanine => 3-Sulfinylpyruvate. 3-Sulfino-L-alanine + 2-Oxoglutarate <=> 3-Sulfinylpyruvate + L-Glutamate (R02619, EC 2.6.1.1). Catalysed by aspartate aminotransferase: aspC (GXP72_07660).
Mercaptopyruvate => Pyruvate. Mercaptopyruvate + Thioredoxin <=> Hydrogen sulfide + Pyruvate + Thioredoxin disulfide (R03105, EC 2.8.1.2). Catalysed by thiosulfate/3-mercaptopyruvate sulfurtransferase: sseA (GXP72_17130).
L-Cysteine <=> Mercaptopyruvate. L-Cysteine + 2-Oxoglutarate <=> Mercaptopyruvate + Glutamate (R00896, EC 2.6.1.1). Catalysed by aspartate aminotransferase: aspC.
L-Cysteate <=> 3-Sulfopyruvate. L-Cysteate + 2-Oxoglutarate <=> 3-Sulfopyruvate + L-Glutamate (R02433, EC 2.6.1.1). Catalysed by aspartate aminotransferase: aspC.
D-Cysteine => Pyruvate. D-Cysteine + H2O <=> Hydrogen sulfide + Ammonia + Pyruvate (R01874, EC 4.4.1.15). Catalysed by D-cysteine desulfhydrase: dcyD (GXP72_14570).
L-Cystine => Thiocysteine. L-Cystine + H2O <=> Pyruvate + Ammonia + Thiocysteine (R02408, EC 4.4.1.13). Catalysed by cysteine-S-conjugate beta-lyase: metC; cysteine-S-conjugate beta-lyase: GXP72_09935.
O-Phospho-L-serine <=> 3-Phosphonooxypyruvate. O-Phospho-L-serine + 2-Oxoglutarate <=> 3-Phosphonooxypyruvate + L-Glutamate (R04173, EC 2.6.1.52). Catalysed by phosphoserine aminotransferase: serC (GXP72_07560).
O-Acetyl-L-serine => S-Sulfo-L-cysteine. O-Acetyl-L-serine + Thiosulfate <=> S-Sulfo-L-cysteine + Acetate (R03132, EC 2.5.1.144). Catalysed by S-sulfo-L-cysteine synthase (O-acetyl-L-serine-dependent): cysM (GXP72_16560).
(2R)-3-Sulfolactate <=> 3-Sulfopyruvate. (2R)-3-Sulfolactate + NAD+ <=> 3-Sulfopyruvate + NADH + H+ (R07136, EC 1.1.1.37). Catalysed by malate dehydrogenase: mdh (GXP72_20450).

Modules complete in this genome:
Cysteine biosynthesis, serine => cysteine (M00021)
Methionine salvage pathway (M00034)
Methionine biosynthesis, aspartate => homoserine => methionine (M00017)
